Gut microbiome atlas model msp_0104, a genome-scale metabolic model of Emergencia timonensis (metagenomic species pangenome msp_0104): subsystems with one or two reactions
The model file names no subsystems; reactions are grouped by the subsystem or pathway that their identifiers have in BiGG, VMH, KEGG or MetaCyc, so a group may be only a fragment of its pathway.

(aminomethyl)phosphonate degradation
1. Pyrophosphate phosphohydrolase (rxn00001), EC 3.6.1.1
   H2O + PPi → 2 Phosphate + 2 H+  (cytosol)

nylon-6 oligomer degradation
1. N-(6-Aminohexanoyl)-6-aminohexanoate amidohydrolase (rxn00044), EC 3.5.1.46
   H2O + N-(6-Aminohexanoyl)-6-aminohexanoate ⇌ 2 Epsilcapramine  (cytosol)

pyruvate fermentation to acetate and lactate I
1. pyruvate:NAD+ 2-oxidoreductase (CoA-acetylating) (rxn00154), EC 1.2.4.1, 1.8.1.4, 2.3.1.12, 1.2.1.51
   NAD + CoA + Pyruvate → NADH + CO2 + Acetyl-CoA  (cytosol)

D-Alanine metabolism
1. L-Alanine racemase (rxn00283), EC 5.1.1.1
   L-Alanine ⇌ D-Alanine  (cytosol)
2. D-AlanineD-Alanine ligase (ADP-forming) (rxn00851), EC 6.3.2.4
   ATP + 2 D-Alanine → ADP + Phosphate + H+ + Ala-Ala  (cytosol)

superpathway of chorismate metabolism
1. GTP 7,8-8,9-dihydrolase (rxn00299), EC 3.5.4.16
   H2O + GTP → Formate + H+ + 7,8-Dihydroneopterin 3'-triphosphate  (cytosol)

S-methyl-5-thio-alpha-D-ribose 1-phosphate degradation II
1. O-Acetyl-L-homoserine acetate-lyase (adding methanethiol) (rxn00453), EC 2.5.1.49, 4.2.99.10
   MTTL + O-Acetyl-L-homoserine → Acetate + L-Methionine + H+  (cytosol)

glycerol degradation V
1. Phosphoenolpyruvate:glycerone phosphotransferase (rxn00745), EC 2.7.1.121
   Phosphoenolpyruvate + Glycerone → Pyruvate + Glycerone-phosphate  (cytosol)

Biotin metabolism
1. Biotin:CoA ligase (AMP-forming) (rxn00792), EC 6.2.1.11, 6.3.4.9, 6.3.4.10, 6.3.4.11, 6.3.4.15
   PPi + Biotinyl-5-AMP → ATP + H+ + BIOT  (cytosol)
2. Biotinyl-5'-AMP:apo-[carboxylase] ligase (AMP-forming) (rxn06864), EC 6.3.4.9, 6.3.4.10, 6.3.4.11, 6.3.4.15
   Biotinyl-5-AMP + Apo-[carboxylase] → AMP + Holo-[carboxylase]  (cytosol)

Inositol phosphate metabolism
1. myo-Inositol 1-phosphate phosphahydrolase (rxn00881), EC 3.1.3.25
   H2O + Inositol 1-phosphate → Phosphate + H+ + L-Inositol  (cytosol)
2. myo-Inositol 4-phosphate phosphahydrolase (rxn00882), EC 3.1.3.25
   H2O + Inositol 4-phosphate → Phosphate + H+ + L-Inositol  (cytosol)

succinoglycan biosynthesis
1. UDP galactose:undecaprenyl-phosphate galactose phosphotransferase (rxn01119), EC 2.7.8.6
   UDP-galactose + Undecaprenylphosphate ⇌ UMP + alpha-D-Galactosyl-diphosphoundecaprenol  (cytosol)

4-hydroxyphenylacetate degradation
1. 4-hydroxy-2-oxo-heptandioate succinate semialdehyde-lyase (rxn01202), EC 4.1.2.-
   4-Hydroxy-2-ketopimelate ⇌ Pyruvate + 4-Oxobutanoate  (cytosol)
2. 5-Oxopent-3-ene-1,2,5-tricarboxylate carboxy-lyase (rxn02884), EC 4.1.1.68
   H+ + 5-Carboxy-2-oxohept-3-enedioate → CO2 + 2-Oxohept-3-enedioate  (cytosol)

sedoheptulose bisphosphate bypass
1. ATP:Sedoheptulose 7-phosphate 1-phosphotransferase (rxn01343), EC 2.7.1.11
   ATP + Sedoheptulose7-phosphate → ADP + Sedoheptulose 1,7-bisphosphate  (cytosol)

L-lysine biosynthesis I
1. L-Aspartate-4-semialdehyde hydro-lyase (adding pyruvate and (rxn01644), EC 4.2.1.52
   Pyruvate + L-Aspartate4-semialdehyde → 2 H2O + H+ + Dihydrodipicolinate  (cytosol)

C5-Branched dibasic acid metabolism
1. Succinyl-CoA:citramalate CoA-transferase (rxn01734), EC 2.8.3.7
   Succinyl-CoA + Itaconate ⇌ Succinate + Itaconyl-CoA  (cytosol)

D-Arginine and D-ornithine metabolism
1. D-Ornithine 4,5-aminomutase (rxn01780), EC 5.4.3.5
   D-Ornithine ⇌ 2,4-Diaminopentanoate  (cytosol)
2. D-threo-2,4-diaminopentanoate:NADP+ oxidoreductase(phosphorylating) (rxn02931), EC 1.2.1.12, 1.4.1.12
   H2O + NADP + 2,4-Diaminopentanoate ⇌ NADPH + NH3 + H+ + 2-Amino-4-oxopentanoate  (cytosol)

phenylmercury acetate degradation
1. Hg:NADP+ oxidoreductase (rxn02021), EC 1.16.1.1
   NADP + Hg → NADPH + H+ + Hg2+  (cytosol)

Toluene degradation
1. Toluene,NADPH:oxogen oxidoreductase (2-hydroxylating) (rxn02540), EC 1.14.13.7
   NADPH + O2 + H+ + Toluol → H2O + NADP + o-Cresol  (cytosol)
2. o-Cresol,NADPH:oxogen oxidoreductase (2-hydroxylating) (rxn02577), EC 1.14.13.7
   NADPH + O2 + H+ + o-Cresol → H2O + NADP + 3-Methylcatechol  (cytosol)

superpathway of seleno-compound metabolism
1. O3-Acetyl-L-serine acetate-lyase (adding hydrogen sulfide) (rxn02571), EC 2.5.1.47
   O-Acetyl-L-serine + Selenide ⇌ Acetate + H+ + Selenocysteine  (cytosol)

lactose degradation II
1. 3-Ketolactose galactohydrolase (rxn03273), EC 3.2.1.23
   H2O + 3-Ketolactose → beta-D-Glucose + 3-Keto-beta-D-galactose  (cytosol)

Phenylpropanoid biosynthesis
1. beta-D-Glucosyl-2-coumarinate glucohydrolase (rxn03402), EC 3.2.1.21
   H2O + beta-D-Glucosyl-2-coumarinate → D-Glucose + 2-Coumarinate  (cytosol)
2. S-adenosyl-L-methionine:caffeoyl-CoA 3-O-methyltransferase (rxn04432), EC 2.1.1.104
   S-Adenosyl-L-methionine + 5-Hydroxyferuloyl-CoA ⇌ S-Adenosyl-homocysteine + H+ + Sinapoyl-CoA  (cytosol)

Xylene degradation
1. rxn03578, EC 1.17.99.-
   NADH + O2 + H+ + p-Cymene → H2O + NAD + p-Cumic alcohol  (cytosol)
2. methylmalonate-semialdehyde dehydrogenase (propanol) (rxn09944), EC 1.2.1.27
   NAD + CoA + Propanal → NADH + H+ + Propionyl-CoA  (cytosol)

Ethylbenzene degradation
1. rxn03796, EC 2.3.1.16, 2.3.1.-
   CoA + Benzoyl acetyl-CoA → Acetyl-CoA + Benzoyl-CoA  (cytosol)

Styrene degradation
1. AMID5 (rxn03839), EC 3.5.1.4
   H2O + Acrylamide → NH3 + Acrylate  (cytosol)
2. phenylacetonitrile aminohydrolase (rxn07645), EC 3.5.5.1
   NH3 + PACT → 2 H2O + H+ + Benzyl cyanide  (cytosol)

acetyl-CoA fermentation to butanoate II
1. (S)-3-Hydroxybutanoyl-CoA:NADP+ oxidoreductase (rxn03861), EC 1.1.1.157
   NADPH + H+ + Acetoacetyl-CoA → NADP + 3-Hydroxybutanoyl-CoA  (cytosol)

Butirosin and neomycin biosynthesis
1. FMNH2:NAD+ oxidoreductase (rxn03974), EC 1.5.1.29
   NADH + FMN + H+ → NAD + FMNH2  (cytosol)
2. FMNH2:NADP+ oxidoreductase (rxn03975), EC 1.5.1.29
   NADPH + FMN + H+ → NADP + FMNH2  (cytosol)

Limonene and pinene degradation
1. Aldehyde:NAD+ oxidoreductase (rxn04234), EC 1.2.1.3
   H2O + NAD + Perillaldehyde → NADH + 2 H+ + Perillic acid  (cytosol)

Biosynthesis of ansamycins
1. sedoheptulose-7-phosphate:D-glyceraldehyde-3-phosphate (rxn04443), EC 2.2.1.1
   ribose-5-phosphate + Aminofructose 6-phosphate → Sedoheptulose7-phosphate + Iminoerythrose 4-phosphate  (cytosol)

Biosynthesis of vancomycin group antibiotics
1. rxn04482
   FMN + (S)-4-Hydroxymandelate → FMNH2 + 4-Hydroxybenzoylformate  (cytosol)

Bisphenol degradation
1. aryl-ester hydrolase (rxn04702), EC 3.1.1.2
   Acetate + Quinol → H2O + 4-Hydroxyphenylacetate  (cytosol)

Naphthalene degradation
1. alcohol:NAD+ oxidoreductase (rxn04726), EC 1.1.1.1
   NADH + H+ + 1-Naphthaldehyde → NAD + 1-Naphthalenemethanol  (cytosol)
2. alcohol:NAD+ oxidoreductase (rxn04736), EC 1.1.1.1
   NADH + H+ + 2-Naphthaldehyde → NAD + (2-Naphthyl)methanol  (cytosol)

Caprolactam degradation
1. dicarboxylate acyl-coa dehydrogenase (c6:0) (rxn04752), EC 1.3.99.-
   FADH2 + 5-Carboxy-2-pentenoyl-CoA → FAD + Adipyl-CoA  (cytosol)

Carotenoid biosynthesis
1. xanthoxin:NAD+ oxidoreductase (rxn04763), EC 1.1.1.288
   NADH + H+ + Abscisic aldehyde → NAD + Xanthoxin  (cytosol)

adenosylcobalamin biosynthesis II (aerobic)
1. S-adenosyl-L-methionine:precorrin-1 C-methyltransferase (rxn05006), EC 2.1.1.107
   S-Adenosyl-homocysteine + H+ + Precorrin 2 → S-Adenosyl-L-methionine + Precorrin 1  (cytosol)
2. S-adenosyl-L-methionine:uroporphyrinogen-III C-methyltransferase (rxn05005), EC 2.1.1.107
   S-Adenosyl-homocysteine + H+ + Precorrin 1 → S-Adenosyl-L-methionine + UroporphyrinogenIII  (cytosol)

glycine betaine biosynthesis IV (from glycine)
1. S-adenosyl-L-methionine:sarcosine N-methyltransferase (rxn05010), EC 2.1.1.156, 2.1.1.157
   S-Adenosyl-L-methionine + Sarcosine → S-Adenosyl-homocysteine + H+ + Dimethylglycine  (cytosol)
2. S-adenosyl-L-methionine:N,N-dimethylglycine N-methyltransferase (rxn05011), EC 2.1.1.157
   S-Adenosyl-homocysteine + H+ + BET → S-Adenosyl-L-methionine + Dimethylglycine  (cytosol)

oxalate degradation II
1. formyl-CoA:oxalate CoA-transferase (rxn05044), EC 2.8.3.16
   Oxalate + Formyl-CoA ⇌ Formate + Oxalyl-CoA  (cytosol)

L-tyrosine degradation IV (to 4-methylphenol)
1. 4-hydroxyphenylacetate carboxy-lyase (rxn05061), EC 4.1.1.83
   H+ + 4-Hydroxyphenylacetate → CO2 + p-Cresol  (cytosol)

long-chain fatty acid activation
1. fatty-acid--CoA ligase (tetradecanoate) (rxn05736), EC 6.2.1.3
   ATP + CoA + H+ + Myristic acid → PPi + AMP + Myristoyl-CoA  (cytosol)

N-Glycan biosynthesis
1. GDPmannose:dolichyl-phosphate O-beta-D-mannosyltransferase (rxn05918), EC 2.4.1.83
   GDP-mannose + Dolichyl phosphate ⇌ GDP + Dolichyl phosphate D-mannose  (cytosol)

Ether lipid metabolism
1. rxn06663, EC 1.1.1.101
   NADPH + H+ + O-Alkylglycerone phosphate → NADP + 1-Alkyl-sn-glycero-3-phosphate  (cytosol)
2. Acetyl-CoA:1-alkyl-sn-glycero-3-phosphate 2-O-acetyltransferase (rxn06664), EC 2.3.1.51
   Acyl-CoA + 1-Alkyl-sn-glycero-3-phosphate → CoA + 2-Acyl-1-alkyl-sn-glycero-3-phosphate  (cytosol)

Glycosphingolipid biosynthesis - ganglio series
1. N-Acetyl-D-galactosaminyl-(N-acetylneuraminyl)-D-galactosyl-D- (rxn06737), EC 3.2.1.52
   H2O + GM2 → N-Acetyl-D-chondrosamine + GM3  (cytosol)

Penicillin and cephalosporin biosynthesis
1. Penicillin hydrolase (rxn07099), EC 3.5.2.6
   H2O + Penam → H+ + Penicilloic acid  (cytosol)

UREA CYCLE
1. rxn07456, EC 6.3.5.5
   2 ATP + NH3 + H2CO3 → 2 ADP + Phosphate + H+ + Carbamoylphosphate  (cytosol)

vancomycin resistance I
1. D-Ala-D-Ala dipeptidase (rxn07466), EC 3.4.13.22, 3.4.17.14
   H2O + Ala-Ala ⇌ 2 D-Alanine  (cytosol)

Lipoic acid metabolism
1. ATP:lipoate adenylyltransferase (rxn07584), EC 2.7.7.63
   ATP + H+ + Lipoate ⇌ PPi + Lipoyl-AMP  (cytosol)
2. rxn07585, EC 2.7.7.63
   Lipoyl-AMP + Apoprotein → AMP + H+ + Protein N6-(lipoyl)lysine  (cytosol)

enterobacterial common antigen biosynthesis
1. UDP-N-acetylglucosamine:undecaprenylphosphate N-acetylglucosamine -1-phosphate transferase (rxn08040), EC 2.7.8.33
   UDP-N-acetylglucosamine + Undecaprenylphosphate ⇌ UMP + Undecaprenyl diphospho N-acetyl-glucosamine  (cytosol)

superpathway of cytosolic glycolysis (plants), pyruvate dehydrogenase and TCA cycle
1. 2-Oxogluterate dehydrogenase (rxn08094), EC 1.2.4.2, 1.8.1.4, 2.3.1.61
   NAD + CoA + 2-Oxoglutarate → NADH + CO2 + Succinyl-CoA  (cytosol)

superpathway of fatty acid biosynthesis II (plant)
1. enoyl-[acyl-carrier-protein] reductase (NADH) (n-C16:0) (rxn08392), EC 1.3.1.9
   NADH + H+ + (2E)-Hexadecenoyl-[acp] → NAD + Palmitoyl-ACP  (cytosol)
2. fatty-acyl-ACP hydrolase (rxn08436), EC 3.1.2.14
   H2O + Palmitoyl-ACP → H+ + Palmitate + ACP  (cytosol)

superpathway of branched chain amino acid biosynthesis
1. ketol-acid reductoisomerase (2-Acetolactate) (rxn08764), EC 1.1.1.86
   NADPH + H+ + 2-Aceto-2-hydroxybutanoate → NADP + 2,3-Dihydroxy-3-methylvalerate  (cytosol)

spermine and spermidine degradation I
1. Spermidine acetyltransferase (rxn09264), EC 2.3.1.57
   Acetyl-CoA + Spermidine → CoA + H+ + N1-Acetylspermidine  (cytosol)

superpathway of phospholipid biosynthesis I (bacteria)
1. stearoyl-glycerol-3-phosphate O-acyltransferase (rxn10204), EC 2.3.1.15
   Glycerol-3-phosphate + strcoa → CoA + 1-octadecanoyl-sn-glycerol 3-phosphate  (cytosol)

fructoselysine and psicoselysine degradation
1. rxn11510, EC 2.7.1.-
   ATP + fructoselysine → ADP + Fructoselysine 6-phosphate  (cytosol)

Drug metabolism - cytochrome P450
1. Monoethylglycinexylidide amidohydrolase (rxn12033), EC 3.1.1.1
   H2O + Monoethylglycinexylidide ⇌ H+ + 2,6-DMA + N-Ethylglycine  (cytosol)

sulfide oxidation III (persulfide dioxygenase)
1. S-sulfanylglutathione:oxygen oxidoreductase (rxn14050), EC 1.13.11.18
   H2O + O2 + S-Sulfanylglutathione → GSH + Sulfite  (cytosol)

ketogluconate metabolism
1. 2-dehydro-L-idonate:NADP+ 5-oxidoreductase (rxn14063), EC 1.1.1.274
   NADP + L-Sorbosonate ⇌ NADPH + H+ + 2,5-diketo-D-gluconate  (cytosol)

ATP biosynthesis
1. ATP synthase (four protons for one ATP) (periplasm) (rxn08173), EC 3.6.3.14, 7.1.2.2
   ADP [cytosol] + Phosphate [cytosol] + 4 H+ [extracellularC] → H2O [cytosol] + ATP [cytosol] + 3 H+ [cytosol]

L-leucine degradation I
1. 4-Methyl-2-oxopentanoate:NAD+ oxidoreductase (rxn01207_1), EC 1.2.1.25
   ADP + Phosphate + Isovaleryl-CoA → ATP + CoA + Isovaleric acid  (cytosol)